# Serine Biosynthesis and Metabolism (SMP0400022)

Organism: Fusobacterium gonidiaformans 3-1-5R
Category: Metabolite Pathway / Metabolic
Propagated by homology from SMP0000829

## Summary
Serine biosynthesis is a major metabolic pathway in E. coli. Its end product, serine, is not only used in protein synthesis, but also as a precursor for the biosynthesis of glycine, cysteine, tryptophan, and phospholipids. In addition, it directly or indirectly serves as a source of one-carbon units for the biosynthesis of various compounds. The biosynthesis of serine starts with 3-phosphoglyceric acid being metabolized by a NAD driven D-3-phosphoglycerate dehydrogenase / α-ketoglutarate reductase resulting in the release of a NADH, a hydrogen ion and a phosphohydroxypyruvic acid. The latter compound then interacts with an L-glutamic acid through a 3-phosphoserine aminotransferase / phosphohydroxythreonine aminotransferase resulting in oxoglutaric acid and DL-D-phosphoserine. The DL-D-phosphoserine can also be imported into the cytoplasm through a phosphonate ABC transporter. The DL-D-phosphoserine is dephosphorylated by interacting with a water molecule through a phosphoserine phosphatase resulting in the release of a phosphate and an L-serine L-serine is then metabolized by being dehydrated through either a L-serine dehydratase 2 or a L-serine dehydratase 1 resulting in the release of a water molecule, a hydrogen ion and a 2-aminoacrylic acid. The latter compound is an isomer of a 2-iminopropanoate which reacts spontaneously with a water molecule and a hydrogen ion resulting in the release of Ammonium and pyruvic acid. Pyruvic acid then interacts with a coenzyme A through a NAD driven pyruvate dehydrogenase complex resulting in the release of a NADH, a carbon dioxide and an acetyl-CoA.